Taurine and hypotaurine metabolism in Haloarcula hispanica (strain ATCC 33960 / DSM 4426 / JCM 8911 / NBRC 102182 / NCIMB 2187 / VKM B-1755)
Subsystem of Path2Models BMID000000140911, a genome-scale metabolic model of Haloarcula hispanica (strain ATCC 33960 / DSM 4426 / JCM 8911 / NBRC 102182 / NCIMB 2187 / VKM B-1755). It holds 2 reactions and 8 genes.
The model assigns no subsystems; reactions are grouped by the KEGG pathway of their KEGG reaction, so a group may be only a fragment of its pathway. Arrows are two-way because the pipeline did not curate directions.

reaction | equation | compartment | EC | gene rule | PMID
MNXR32818_i: L-glutamate:NAD+ oxidoreductase (deaminating) | H2O + NAD(+) + L-glutamate <-> H(+) + NADH(2-) + NH4(+) + 2-oxoglutarate | intracellular | 1.4.1.2, 1.4.1.3, 1.4.1.4 | gdhB [HAH_1239] or HAH_RS06920 [HAH_1424] or HAH_RS17460 [HAH_5030] or gdhB [HAH_5034] or HAH_RS03480 [HAH_0715] or gltB [HAH_0919] or HAH_RS09780 [HAH_2018] or HAH_RS16610 [HAH_4320] | -
MNXR621_i: L-Alanine:NAD+ oxidoreductase (deaminating) | H2O + L-alanine zwitterion + NAD(+) <-> H(+) + NADH(2-) + NH4(+) + pyruvate | intracellular | 1.4.1.1 | HAH_RS12140 [HAH_2501] | -